Reactions with no subsystem in Limosilactobacillus reuteri
Subsystem of Lreu_LR19 (Lactobacillus_reuteri_MM41A_GEM), a genome-scale metabolic model of Limosilactobacillus reuteri. It holds 108 reactions and 132 genes.

reaction | equation | compartment | EC | gene rule | PMID
Aryl alcohol dehydrogenase | H+ + NADH + Phenylacetaldehyde <=> NAD+ + Phenylethyl alcohol | cytosol | - | DKZ27_01320 or DKZ27_09655 | -
Acyl carrier protein synthase | Apoprotein + CoA => Acyl carrier protein + H+ + Adenosine 3',5'-bisphosphate | cytosol | - | ((LLMG_RS08960_missing and DKZ27_04930) or ((DKZ27_03080 and DKZ27_04930) or (lp_1672_missing and DKZ27_04930))) or (DKZ27_04930 or DKZ27_07795) | -
acylphosphatase | Acetyl phosphate + H2O => Acetate + H+ + Phosphate | cytosol | - | DKZ27_03590 | -
Adenosylcobinamide-phosphate synthase | adenosyl-cobyric acid + D-1-Aminopropan-2-ol O-phosphate + ATP => Adenosyl cobinamide phosphate + ADP + H+ + Phosphate | cytosol | - | DKZ27_01750 | -
Adenine Adenosylcobalamin 5-phosphate synthase | Adenosine-GDP-cobinamide + adenine ribotide phosphate (7-(5-phospho-α-D-ribosyl)adenine) => Co-alpha-[alpha-(adenin-9-yl)]-Co-beta-adenosylcobamide 5-phosphate + GMP + H+ | cytosol | - | DKZ27_01635 | -
Adenine Adenosylcobalamide phosphate phosphatase | Co-alpha-[alpha-(adenin-9-yl)]-Co-beta-adenosylcobamide 5-phosphate + H2O => Pseudo Coenzyme B12 (Co-alpha-[alpha-(adenin-7-yl)]-Co-beta-adenosylcobamide) + Phosphate | cytosol | - | DKZ27_01630 | -
Acetyl diaminopimelate deacetylase | H2O + H+ + N6 Acetyl LL 2 6 diaminoheptanedioate => LL-2,6-Diaminoheptanedioate + Acetate | cytosol | - | DKZ27_02595 | -
2-methylpropanol dehydrogenase | 2-methylpropanal + H+ + NADH <=> 2-methylpropanol + NAD+ | cytosol | - | DKZ27_01810 | -
Arginine deiminase | L-Arginine + H2O => L-Citrulline + H+ + Ammonia | cytosol | - | DKZ27_09770 | -
Cyclopropane fatty acid synthase n180 | S-Adenosyl-L-methionine + Cis Octadec 2 enoyl acyl carrier protein => S-Adenosyl-L-homocysteine + Cyclopropanoyl octadecanoyl acyl carrier protein + H+ | cytosol | - | DKZ27_05185 or lp_1696_missing | -
1 Acyl glycerol 3 phosphate acyltransferase lactis specific specific | 0.03 Cis Hexadec 2 enoyl acyl carrier protein + 0.005 Cis Tetradec 2 enoyl acyl carrier protein + 0.01 1 Acyl sn glycerol 3 phosphate lactis specific + 0.13 Cyclopropanoyl octadecanoyl acyl carrier protein + 0.295 Hexadecanoyl acyl carrier protein + 0.01 Octadecanoyl acyl carrier protein + 0.44 Cis Octadec 2 enoyl acyl carrier protein + 0.09 Tetradecanoyl acyl carrier protein => Acyl carrier protein + 0.01 Phosphatidic acid Lactis specific | cytosol | - | DKZ27_10055 | -
CDP Diacylglycerol synthetase Lactis specific | CTP + H+ + 0.01 Phosphatidic acid Lactis specific <=> 0.01 CDPdiacylglycerol lactis specific + Diphosphate | cytosol | - | DKZ27_01305 | -
Phosphatidylglycerol synthase lactis specific | 0.01 CDPdiacylglycerol lactis specific + Glycerol 3-phosphate <=> CMP + H+ + 0.01 Phosphatidylglycerophosphate lactis specific | cytosol | - | DKZ27_02025 | -
Phosphatidylglycerol phosphate phosphatase (LRE specific) | H2O + Phosphatidylglycerophosphate lactis specific => Phospatidylglycerol Lactis specific + Phosphate | cytosol | - | DKZ27_07945 | -
Biomass equation LLA specific | 0.0064 capsular polysaccharide linkage unit LRE specific [default] + 0.00074 DNA composition lactis specific [cytosol] + 0.00015 Lipoteichoic acid n16 with 0 38 ala and 062 gal [cytosol] + 0.119 Peptidoglycan [cytosol] + 0.004201 Protein for biomass lactis specific v3 [cytosol] + 0.00329 RNA biosynthesis lactis [cytosol] + 39.4 ATP [cytosol] + 0.000138 Cardiolipin lactis specific [cytosol] + 0.0002 CoA [cytosol] + 9.6e-05 Diglucosyl 1 2 diacylglycerol [cytosol] + 39.4 H2O [cytosol] + 1.3e-05 1 lysyl phosphatidyl glycerol LRE specific [default] + 1.3e-05 Monoglucosyl 1 2 diacylglycerol [cytosol] + 0.002 NAD+ [cytosol] + 6.1e-05 Phospatidylglycerol Lactis specific [cytosol] + 1e-05 5,6,7,8-Tetrahydrofolate [cytosol] + 1e-05 Thiamine diphosphate [cytosol] + 0.0002 Undecaprenyl diphosphate [cytosol] => 39.4 ADP [cytosol] + 39.4 H+ [cytosol] + 39.4 Phosphate [cytosol] | several | - | - | -
Biomass equation LLA specific | 0.0064 capsular polysaccharide linkage unit LRE specific [default] + 0.00074 DNA composition lactis specific [cytosol] + 0.00015 Lipoteichoic acid n16 with 0 38 ala and 062 gal [cytosol] + 0.119 Peptidoglycan [cytosol] + 0.004201 Protein for biomass lactis specific v3 [cytosol] + 0.00329 RNA biosynthesis lactis [cytosol] + 0.000138 Cardiolipin lactis specific [cytosol] + 0.0002 CoA [cytosol] + 9.6e-05 Diglucosyl 1 2 diacylglycerol [cytosol] + H2O [cytosol] + 1.3e-05 1 lysyl phosphatidyl glycerol LRE specific [default] + 1.3e-05 Monoglucosyl 1 2 diacylglycerol [cytosol] + 0.002 NAD+ [cytosol] + 6.1e-05 Phospatidylglycerol Lactis specific [cytosol] + 1e-05 5,6,7,8-Tetrahydrofolate [cytosol] + 1e-05 Thiamine diphosphate [cytosol] + 0.0002 Undecaprenyl diphosphate [cytosol] => | several | - | - | - Closed in the default model.
Cardiolipin Synthase lactis specific | 0.02 Phospatidylglycerol Lactis specific <=> 0.01 Cardiolipin lactis specific + Glycerol | cytosol | - | DKZ27_05660 or DKZ27_05650 | -
Lipoteichoic acid synthase LPL specific | 0.01 Diglucosyl 1 2 diacylglycerol + 0.16 Phospatidylglycerol Lactis specific => 0.16 1 2 diacylglycerol lactis specific + 0.01 Lipoteichoic acid n16 Lactis specific | cytosol | - | - | -
1 2 diacylglycerol 3 glucosyltransferase Lactis specific | 0.01 1 2 diacylglycerol lactis specific + 2 UDPglucose => 0.01 Diglucosyl 1 2 diacylglycerol + 2 H+ + 2 UDP | cytosol | - | LLMG_RS12135_missing and DKZ27_09215 | -
Diacylglycerol kinase Lactis specific | 0.01 1 2 diacylglycerol lactis specific + ATP => ADP + H+ + 0.01 Phosphatidic acid Lactis specific | cytosol | - | DKZ27_01065 | -
Phosphatidic acid phosphatase | H2O + 0.01 Phosphatidic acid Lactis specific => 0.01 1 2 diacylglycerol lactis specific + Phosphate | cytosol | - | - | -
UDP glucosyltransferase monoacylglycerol | 0.01 1 2 diacylglycerol lactis specific + UDPglucose => H+ + 0.01 Monoglucosyl 1 2 diacylglycerol + UDP | cytosol | - | DKZ27_02715 | -
UDP glucosyltransferase diacylglycerol | 0.01 Monoglucosyl 1 2 diacylglycerol + UDPglucose => 0.01 Diglucosyl 1 2 diacylglycerol + H+ + UDP | cytosol | - | DKZ27_02715 | -
D Alanine lipoteichoic acid ligase | 0.01 Lipoteichoic acid n16 Lactis specific + 6 D-Alanine + 6 ATP => 0.01 Lipoteichoic acid n16 with 038 ala substitutions + 6 ADP + 6 Phosphate | cytosol | - | (LLMG_RS06170_missing and DKZ27_04940 and DKZ27_04945 and DKZ27_04955) or ((DKZ27_04940 and DKZ27_04945 and lp_2017_missing and DKZ27_04955) or (DKZ27_04940 and DKZ27_04945 and lp_1406_missing and DKZ27_04955)) | -
Galactose lipoteichoic acid ligase | 0.01 Lipoteichoic acid n16 with 038 ala substitutions + 9.8 UDPgalactose => 0.01 Lipoteichoic acid n16 with 0 38 ala and 062 gal + 9.8 H+ + 9.8 UDP | cytosol | - | - | -
Glycerol 3 phosphate acyltransferase Lactis specific | 0.03 Cis Hexadec 2 enoyl acyl carrier protein + 0.005 Cis Tetradec 2 enoyl acyl carrier protein + 0.13 Cyclopropanoyl octadecanoyl acyl carrier protein + Glycerol 3-phosphate + 0.295 Hexadecanoyl acyl carrier protein + 0.01 Octadecanoyl acyl carrier protein + 0.44 Cis Octadec 2 enoyl acyl carrier protein + 0.09 Tetradecanoyl acyl carrier protein => Acyl carrier protein + 0.01 1 Acyl sn glycerol 3 phosphate lactis specific | cytosol | - | - | -
CPS synthase complex LPL specific | DTDP 6 deoxy L mannose [cytosol] + 5 H2O [cytosol] + 2 UDPglucose [cytosol] + 2 UDPgalactose [cytosol] <=> capsular polysaccharide linkage unit LRE specific [default] + DTDP [cytosol] + 6 H+ [cytosol] + 3 UDP [cytosol] + UMP [cytosol] | several | - | (lp_1177_missing and lp_1178_missing and lp_1179_missing and DKZ27_09685 and lp_1181_missing and lp_1182_missing and lp_1183_missing and DKZ27_07435 and lp_1185_missing) or (DKZ27_10160 and DKZ27_10155 and DKZ27_03275 and lp_1201_missing and lp_1202_missing and lp_1203_missing and lp_1204_missing and lp_1205_missing and DKZ27_03160) or (lp_1215_missing and lp_1216_missing and lp_1220_missing and lp_1221_missing and lp_1222_missing and lp_1224_missing and lp_1225_missing and lp_1226_missing and lp_1227_missing) or (lp_2099_missing and lp_2100_missing and lp_2101_missing and lp_2102_missing and lp_2103_missing and lp_2104_missing and lp_2106_missing and lp_2107_missing and lp_2108_missing) | -
CPS synthase complex LPL specific | 2 DTDP 6 deoxy L mannose [cytosol] + 4 H2O [cytosol] + UDPglucose [cytosol] + UDPgalactose [cytosol] <=> capsular polysaccharide linkage unit LRE specific [default] + 2 DTDP [cytosol] + 5 H+ [cytosol] + UDP [cytosol] + UMP [cytosol] | several | - | (lp_1177_missing and lp_1178_missing and lp_1179_missing and DKZ27_09685 and lp_1181_missing and lp_1182_missing and lp_1183_missing and DKZ27_07435 and lp_1185_missing) or (DKZ27_10160 and DKZ27_10155 and DKZ27_03275 and lp_1201_missing and lp_1202_missing and lp_1203_missing and lp_1204_missing and lp_1205_missing and DKZ27_03160) or (lp_1215_missing and lp_1216_missing and lp_1220_missing and lp_1221_missing and lp_1222_missing and lp_1224_missing and lp_1225_missing and lp_1226_missing and lp_1227_missing) or (lp_2099_missing and lp_2100_missing and lp_2101_missing and lp_2102_missing and lp_2103_missing and lp_2104_missing and lp_2106_missing and lp_2107_missing and lp_2108_missing) | -
cystathionine gamma/beta-lyase | H2O + L-Homocysteine => 2-Oxobutanoate + Hydrogen sulfide + Ammonium | cytosol | - | DKZ27_00805 | -
DCMP deaminase | DCMP + H2O => DUMP + Ammonia | cytosol | - | DKZ27_05080 | -
1 4 dihydroxy 2 naphthoate octaprenyltransferase | 1,4-Dihydroxy-2-naphthoate + NAD+ + All-trans-Octaprenyl diphosphate => 2-Demethylmenaquinone 8 + CO2 + NADH + Diphosphate | cytosol | - | DKZ27_10575 | -
DNA synthesis LLA specific | 1.37 ATP + 0.32 DATP + 0.18 DCTP + 0.18 DGTP + 0.32 DTTP + 1.37 H2O => 0.01 DNA composition lactis specific + 1.37 ADP + 1.37 H+ + 1.37 Phosphate + Diphosphate | cytosol | - | - | -
dihydrouracil dehydrogenase (NADP) | 5,6-dihydrouracil + NADP+ <=> H+ + NADPH + Uracil | cytosol | - | DKZ27_02910 or DKZ27_02905 | -
Fumarate reductase NADH | Fumarate + H+ + NADH <=> NAD+ + Succinate | cytosol | - | DKZ27_03790 | -
Aldose 1 epimerase | D-Galactose <=> Alpha D galactose | cytosol | - | lp_1731_missing or DKZ27_03745 or lp_0826_missing | -
Galactokinase | Alpha D galactose + ATP => ADP + Alpha-D-Galactose 1-phosphate + H+ | cytosol | - | DKZ27_06155 | -
glutamyl tRNA Gln L glutamine amido ligase ADP forming | ATP + L-Glutamine + L-Glutamyl-tRNA(Glu) + H2O <=> ADP + L-Glutaminyl-tRNA(Gln) + L-Glutamate + H+ + Phosphate | cytosol | - | DKZ27_01595 and DKZ27_01600 and DKZ27_01590 | -
Protein synthesis LLA for lactis v1 | 0.086 L-Alanyl-tRNA(Ala) + 0.041 L-Arginyl-tRNA(Arg) + 0.059 L-Asparaginyl-tRNA(Asn) + 0.031 L-Aspartyl-tRNA(Asp) + 0.306 ATP + 0.034 L-Cysteinyl-tRNA(Cys) + 0.064 L-Glutaminyl-tRNA(Gln) + 0.036 L-Glutamyl-tRNA(Glu) + 0.092 Glycyl-tRNA(Gly) + 2 GTP + 2.306 H2O + 0.015 L-Histidyl-tRNA(His) + 0.061 L-Isoleucyl-tRNA(Ile) + 0.087 L-Leucyl-tRNA(Leu) + 0.072 L-Lysine-tRNA (Lys) + 0.025 L-Methionyl-tRNA (Met) + 0.038 L-Phenylalanyl-tRNA(Phe) + 0.035 L-Prolyl-tRNA(Pro) + 0.051 L-Seryl-tRNA(Ser) + 0.056 L-Threonyl-tRNA(Thr) + 0.017 L-Tryptophanyl-tRNA(Trp) + 0.027 L-Tyrosyl-tRNA(Tyr) + 0.072 L-Valyl-tRNA(Val) => 0.001 Protein for biomass Lactis specific v1 + 0.306 ADP + 2 GDP + 2.306 H+ + 2.306 Phosphate + 0.086 TRNA(Ala) + 0.041 TRNA(Arg) + 0.059 TRNA Asn C10H17O10PR2 + 0.031 TRNA(Asp) + 0.034 TRNA(Cys) + 0.064 TRNA(Gln) + 0.036 TRNA (Glu) + 0.092 TRNA(Gly) + 0.015 TRNA(His) + 0.061 TRNA(Ile) + 0.087 TRNA(Leu) + 0.072 TRNA(Lys) + 0.025 TRNA(Met) + 0.038 TRNA(Phe) + 0.035 TRNA(Pro) + 0.051 TRNA(Ser) + 0.056 TRNA(Thr) + 0.017 TRNA(Trp) + 0.027 TRNA(Tyr) + 0.072 TRNA(Val) | cytosol | - | - | - Closed in the default model.
Glutamyl tRNAgln synthetase | ATP + L-Glutamate + TRNA(Gln) => AMP + Glutamine tRNA charged with glutamate + H+ + Diphosphate | cytosol | - | DKZ27_07140 | -
Glutaminyl tRNA synthetase | ATP + Glutamine tRNA charged with glutamate + Ammonium => AMP + L-Glutaminyl-tRNA(Gln) + H+ + Diphosphate | cytosol | - | DKZ27_01600 and DKZ27_01595 and LLMG_RS00930_missing | -
Protein synthesis LLA for lactis v3 | 0.087 L-Alanyl-tRNA(Ala) + 0.042 L-Arginyl-tRNA(Arg) + 0.047 L-Asparaginyl-tRNA(Asn) + 0.047 L-Aspartyl-tRNA(Asp) + 0.306 ATP + 0.049 L-Cysteinyl-tRNA(Cys) + 0.055 L-Glutaminyl-tRNA(Gln) + 0.055 L-Glutamyl-tRNA(Glu) + 0.059 Glycyl-tRNA(Gly) + 2 GTP + 2.307 H2O + 0.018 L-Histidyl-tRNA(His) + 0.058 L-Isoleucyl-tRNA(Ile) + 0.088 L-Leucyl-tRNA(Leu) + 0.056 L-Lysine-tRNA (Lys) + 0.02 L-Methionyl-tRNA (Met) + 0.04 L-Phenylalanyl-tRNA(Phe) + 0.043 L-Prolyl-tRNA(Pro) + 0.059 L-Seryl-tRNA(Ser) + 0.066 L-Threonyl-tRNA(Thr) + 0.008 L-Tryptophanyl-tRNA(Trp) + 0.03 L-Tyrosyl-tRNA(Tyr) + 0.073 L-Valyl-tRNA(Val) => 0.001 Protein for biomass lactis specific v3 + 0.306 ADP + 2 GDP + 2.306 H+ + 2.306 Phosphate + 0.087 TRNA(Ala) + 0.042 TRNA(Arg) + 0.047 TRNA Asn C10H17O10PR2 + 0.047 TRNA(Asp) + 0.049 TRNA(Cys) + 0.055 TRNA(Gln) + 0.055 TRNA (Glu) + 0.059 TRNA(Gly) + 0.018 TRNA(His) + 0.058 TRNA(Ile) + 0.088 TRNA(Leu) + 0.056 TRNA(Lys) + 0.02 TRNA(Met) + 0.04 TRNA(Phe) + 0.043 TRNA(Pro) + 0.059 TRNA(Ser) + 0.066 TRNA(Thr) + 0.008 TRNA(Trp) + 0.03 TRNA(Tyr) + 0.073 TRNA(Val) | cytosol | - | - | -
3R 3 Hydroxybutanoyl acyl carrier proteinNADP oxidoreductase | Acetoacetyl acyl carrier protein + H+ + NADPH => 3R 3 Hydroxybutanoyl acyl carrier protein + NADP+ | cytosol | - | DKZ27_07890 or DKZ27_07805 | -
3R 3 Hydroxybutanoyl acyl carrier protein hydro lyase | 3R 3 Hydroxybutanoyl acyl carrier protein => But 2 enoyl acyl carrier protein + H2O | cytosol | - | ((DKZ27_07780 or LLMG_RS08935_missing) or (lp_1677_missing or DKZ27_07780)) or (DKZ27_02925 or DKZ27_07780 or DKZ27_07820) | -
Malolactic enzyme | H+ + L-Malate => CO2 + L-Lactate | cytosol | - | DKZ27_03780 | -
Butyryl acyl carrier proteinmalonyl acyl carrier proteinC acyltransferase decarboxylating | Butyryl acyl carrier protein + H+ + Malonyl acyl carrier protein => 3 Oxohexanoyl acyl carrier protein + Acyl carrier protein + CO2 | cytosol | - | DKZ27_07810 | -
3R 3 Hydroxyhexanoyl acyl carrier proteinNADP oxidoreductase | 3 Oxohexanoyl acyl carrier protein + H+ + NADPH => 3 Hydroxyhexanoyl acp + NADP+ | cytosol | - | DKZ27_07890 or DKZ27_07805 | -
3R 3 Hydroxybutanoyl acyl carrier protein hydro lyase | 3 Hydroxyhexanoyl acp => Trans Hex 2 enoyl acp + H2O | cytosol | - | ((DKZ27_07780 or LLMG_RS08935_missing) or (lp_1677_missing or DKZ27_07780)) or (DKZ27_02925 or DKZ27_07780 or DKZ27_07820) | -
Hexanoyl acyl carrier proteinmalonyl CoA C acyltransferase | Trans Hex 2 enoyl acp + H+ + NADH => Hexanoyl acyl carrier protein + NAD+ | cytosol | - | DKZ27_07840 | -
Hexanoyl acyl carrier proteinmalonyl acyl carrier protein C acyltransferase | H+ + Hexanoyl acyl carrier protein + Malonyl acyl carrier protein => 3 Oxooctanoyl acyl carrier protein + Acyl carrier protein + CO2 | cytosol | - | DKZ27_07810 | -
3R 3 Hydroxyoctanoyl acyl carrier proteinNADP oxidoreductase | 3 Oxooctanoyl acyl carrier protein + H+ + NADPH => 3 Hydroxyoctanoyl acyl carrier protein + NADP+ | cytosol | - | DKZ27_07890 or DKZ27_07805 | -
3R 3 Hydroxybutanoyl acyl carrier protein hydro lyase | 3 Hydroxyoctanoyl acyl carrier protein => Trans Oct 2 enoyl acp + H2O | cytosol | - | ((DKZ27_07780 or LLMG_RS08935_missing) or (lp_1677_missing or DKZ27_07780)) or (DKZ27_02925 or DKZ27_07780 or DKZ27_07820) | -
Octanoyl acyl carrier proteinmalonyl CoA C acyltransferase | Trans Oct 2 enoyl acp + H+ + NADH => NAD+ + Octanoyl acyl carrier protein | cytosol | - | DKZ27_07840 | -
Octanoyl acyl carrier proteinmalonyl acyl carrier protein C acyltransferase decarboxylating | H+ + Malonyl acyl carrier protein + Octanoyl acyl carrier protein => 3 Oxodecanoyl acyl carrier protein + Acyl carrier protein + CO2 | cytosol | - | DKZ27_07810 | -
3R 3 Hydroxydecanoyl acyl carrier proteinNADP oxidoreductase | 3 Oxodecanoyl acyl carrier protein + H+ + NADPH => 3R 3 Hydroxydecanoyl acyl carrier protein + NADP+ | cytosol | - | DKZ27_07890 or DKZ27_07805 | -
3R 3 Hydroxybutanoyl acyl carrier protein hydro lyase | 3R 3 Hydroxydecanoyl acyl carrier protein => Trans Dec 2 enoyl acyl carrier protein + H2O | cytosol | - | ((DKZ27_07780 or LLMG_RS08935_missing) or (lp_1677_missing or DKZ27_07780)) or (DKZ27_02925 or DKZ27_07780 or DKZ27_07820) | -
Decanoyl acyl carrier proteinmalonyl CoA C acyltransferase | Trans Dec 2 enoyl acyl carrier protein + H+ + NADH => Decanoyl acyl carrier protein + NAD+ | cytosol | - | DKZ27_07840 | -
Decanoyl acyl carrier proteinmalonyl acyl carrier protein C acyltransferase | Decanoyl acyl carrier protein + H+ + Malonyl acyl carrier protein => 3 Oxododecanoyl acyl carrier protein + Acyl carrier protein + CO2 | cytosol | - | DKZ27_07810 | -
3R 3 Hydroxydodecanoyl acyl carrier proteinNADP oxidoreductase | 3 Oxododecanoyl acyl carrier protein + H+ + NADPH => 3 Hydroxydodecanoyl acyl carrier protein + NADP+ | cytosol | - | DKZ27_07890 or DKZ27_07805 | -
3R 3 Hydroxybutanoyl acyl carrier protein hydro lyase | 3 Hydroxydodecanoyl acyl carrier protein => Trans Dodec 2 enoyl acyl carrier protein + H2O | cytosol | - | ((DKZ27_07780 or LLMG_RS08935_missing) or (lp_1677_missing or DKZ27_07780)) or (DKZ27_02925 or DKZ27_07780 or DKZ27_07820) | -
Dodecanoyl acyl carrier protein malonyl CoA C acyltransferase | Trans Dodec 2 enoyl acyl carrier protein + H+ + NADH => Dodecanoyl acyl carrier protein + NAD+ | cytosol | - | DKZ27_07840 | -
Dodecanoyl acyl carrier proteinmalonyl acyl carrier protein C acyltransferase | Dodecanoyl acyl carrier protein + H+ + Malonyl acyl carrier protein => 3 Oxotetradecanoyl acyl carrier protein + Acyl carrier protein + CO2 | cytosol | - | DKZ27_07810 | -
3R 3 Hydroxytetradecanoyl acyl carrier proteinNADP oxidoreductase | 3 Oxotetradecanoyl acyl carrier protein + H+ + NADPH => 3R 3 Hydroxytetradecanoyl acyl carrier protein + NADP+ | cytosol | - | DKZ27_07890 or DKZ27_07805 | -
3R 3 Hydroxypalmitoyl acyl carrier protein hydro lyase | 3R 3 Hydroxytetradecanoyl acyl carrier protein => Trans Tetradec 2 enoyl acyl carrier protein + H2O | cytosol | - | ((DKZ27_07780 or LLMG_RS08935_missing) or (lp_1677_missing or DKZ27_07780)) or (DKZ27_02925 or DKZ27_07780 or DKZ27_07820) | -
Fatty acid enoyl isomerase FabM reaction | Trans Tetradec 2 enoyl acyl carrier protein <=> Cis Tetradec 2 enoyl acyl carrier protein | cytosol | - | - | -
Tetradecanoyl acyl carrier proteinmalonyl CoA C acyltransferase | Trans Tetradec 2 enoyl acyl carrier protein + H+ + NADH => NAD+ + Tetradecanoyl acyl carrier protein | cytosol | - | DKZ27_07840 | -
Tetradecanoyl acyl carrier proteinmalonyl acyl carrier protein C acyltransferase | H+ + Malonyl acyl carrier protein + Tetradecanoyl acyl carrier protein => 3 Oxohexadecanoyl acp + Acyl carrier protein + CO2 | cytosol | - | DKZ27_07810 | -
3R 3 Hydroxypalmitoyl acyl carrier proteinNADP oxidoreductase | 3 Oxohexadecanoyl acp + H+ + NADPH => 3R 3 Hydroxypalmitoyl acyl carrier protein + NADP+ | cytosol | - | DKZ27_07890 or DKZ27_07805 | -
3R 3 Hydroxypalmitoyl acyl carrier protein hydro lyase | 3R 3 Hydroxypalmitoyl acyl carrier protein => Trans Hexadec 2 enoyl acyl carrier protein + H2O | cytosol | - | ((LLMG_RS08935_missing or DKZ27_07780) or (lp_1677_missing or DKZ27_07780)) or (DKZ27_02925 or DKZ27_07780 or DKZ27_07820) | -
Fatty acid enoyl isomerase FabM reaction | Trans Hexadec 2 enoyl acyl carrier protein <=> Cis Hexadec 2 enoyl acyl carrier protein | cytosol | - | - | -
Hexadecanoyl acyl carrier proteinmalonyl CoA C acyltransferase | Trans Hexadec 2 enoyl acyl carrier protein + H+ + NADH => Hexadecanoyl acyl carrier protein + NAD+ | cytosol | - | DKZ27_07840 | -
Hexadecanoyl acyl carrier proteinmalonyl acyl carrier protein C acyltransferase | H+ + Hexadecanoyl acyl carrier protein + Malonyl acyl carrier protein => 3 Oxooctadecanoyl acp + Acyl carrier protein + CO2 | cytosol | - | DKZ27_07810 | -
3R 3 Hydroxyoctadecanoyl acyl carrier proteinNADP oxidoreductase | 3 Oxooctadecanoyl acp + H+ + NADPH => 3R 3 Hydroxyoctadecanoyl acyl carrier protein + NADP+ | cytosol | - | DKZ27_07890 or DKZ27_07805 | -
3R 3 Hydroxyoctadecanoyl acyl carrier protein hydro lyase | 3R 3 Hydroxyoctadecanoyl acyl carrier protein => Trans Octadec 2 enoyl acyl carrier protein + H2O | cytosol | - | ((LLMG_RS08935_missing or DKZ27_07780) or (lp_1677_missing or DKZ27_07780)) or (DKZ27_02925 or DKZ27_07780 or DKZ27_07820) | -
Octadecanoyl acyl carrier proteinmalonyl CoA C acyltransferase | Trans Octadec 2 enoyl acyl carrier protein + H+ + NADH => NAD+ + Octadecanoyl acyl carrier protein | cytosol | - | DKZ27_07840 | -
D-mannitol dehydrogenase | D-Mannitol + NAD+ <=> D-Fructose + H+ + NADH | cytosol | - | DKZ27_03950 | -
NADH peroxidase | Hydrogen peroxide + H+ + NADH => 2 H2O + NAD+ | cytosol | 1.11.1.1 | DKZ27_08095 or (b0606_missing and DKZ27_07015) | - Closed in the default model.
Quinone oxidoreductase | H+ + NADPH + Ubiquinone-8 => NADP+ + Ubiquinol-8 | cytosol | - | DKZ27_06900 | -
NADH oxidase | H+ + NADH + O2 => Hydrogen peroxide + NAD+ | cytosol | 1.6.3.1, 1.6.3.3 | ((LLMG_RS08890_missing or DKZ27_08095) or (lp_0760_missing or lp_0766_missing or lp_1925_missing or lp_1941_missing or DKZ27_08095 or lp_1350_missing)) or DKZ27_10895 | -
NADH oxidase H2O forming | 2 H+ + 2 NADH + O2 => 2 H2O + 2 NAD+ | cytosol | - | ((DKZ27_08095 or LLMG_RS08890_missing) or (lp_0760_missing or lp_0766_missing or lp_1925_missing or lp_1941_missing or DKZ27_08095 or lp_1350_missing)) or DKZ27_10895 | - Closed in the default model.
Phosphate propanoyltransferase | 3-Hydroxypropionyl-CoA + Phosphate => 3-Hydroxypropionyl phosphate + CoA | cytosol | - | DKZ27_01840 | -
Propionate kinase | 3-Hydroxypropionyl phosphate + ADP => 3-Hydroxypropanoate + ATP | cytosol | - | DKZ27_01805 | -
propanal dehydrogenase (CoA-propanoylating) | CoA + NAD+ + Propanal <=> H+ + NADH + Propanoyl-CoA | cytosol | - | DKZ27_01815 | -
propionate kinase | ADP + Propanoyl phosphate <=> ATP + Propionate (n-C3:0) | cytosol | - | DKZ27_01805 | -
Peptidoglycan glycosyltransferase | Undecaprenyl-diphospho-N-acetylmuramoyl-(N-acetylglucosamine)-L-alanyl-D-glutamyl-L-lysyl-D-alanyl-D-alanine => Peptidoglycan + Undecaprenyl diphosphate | cytosol | - | (DKZ27_05525 and DKZ27_00485 and DKZ27_02730) or (DKZ27_05525 and DKZ27_00485 and DKZ27_07090) | -
Prenyl transferase | Farnesyl diphosphate + 4 Isopentenyl diphosphate => All-trans-Heptaprenyl diphosphate + 4 Diphosphate | cytosol | - | DKZ27_10580 | -
Pyrimidine nucleoside phosphorylase pyrimidine nucleoside | Phosphate + Pyrimidine nucleoside <=> Pyrimidine + Alpha-D-Ribose 1-phosphate | cytosol | - | DKZ27_05105 | -
quinate dehydrogenase (pyrroloquinoline-quinone) | PQQ (Pyrroloquinoline-quinone) oxidized form + Quinate => 3-Dehydroquinate + H+ + PQQ (pyrroloquinoline-quinone) reduced form | cytosol | - | DKZ27_07900 | -
RNA synthesis lactis specific | 0.66 ATP + 0.2 CTP + 0.32 GTP + 0.4 H2O + 0.22 UTP => 0.01 RNA biosynthesis lactis + 0.4 ADP + 0.4 H+ + 0.4 Phosphate + Diphosphate | cytosol | - | - | -
sirohydrochlorin cobaltochelatase | Co2+ + Dihydrosirohydrochlorin => cobalt-precorrin2 + 3 H+ | cytosol | - | DKZ27_01700 | -
Precorrin-2 C20-methyltransferase | S-Adenosyl-L-methionine + cobalt-precorrin2 => S-Adenosyl-L-homocysteine + Cobalt-precorrin 3 + H+ | cytosol | - | DKZ27_01695 | -
Precorrin-3B C17-methyltransferase (EC 2.1.1.131) | S-Adenosyl-L-methionine + Cobalt-precorrin 3 => S-Adenosyl-L-homocysteine + Cobalt-precorrin 4 | cytosol | - | DKZ27_01715 | -
Precorrin-4 C11-methyltransferase (EC 2.1.1.133) | S-Adenosyl-L-methionine + Cobalt-precorrin 4 => S-Adenosyl-L-homocysteine + Cobalt-precorrin 5 + H+ | cytosol | - | DKZ27_01725 | -
Precorrin-6A synthase (deacetylating) | S-Adenosyl-L-methionine + Cobalt-precorrin 5 + H2O => Acetaldehyde + S-Adenosyl-L-homocysteine + Cobalt-precorrin 6 + H+ | cytosol | - | DKZ27_01720 or DKZ27_01740 | -
Precorrin-6X reductase (EC 1.3.1.54) | Cobalt-precorrin 6 + H+ + NADPH => Cobalt-dihydro-precorrin 6 + NADP+ | cytosol | - | DKZ27_01710 | -
Precorrin-6Y C5,15-methyltransferase [decarboxylating] E.C. 2.1.1.132 | 2 S-Adenosyl-L-methionine + Cobalt-dihydro-precorrin 6 => 2 S-Adenosyl-L-homocysteine + CO2 + Cobalt-precorrin 8 + H+ | cytosol | - | DKZ27_01735 or DKZ27_01730 | -
Precorrin-8X methylmutase (EC 5.4.1.2) | Cobalt-precorrin 8 => Cobyrinate | cytosol | - | DKZ27_01745 | -
Cobyrinic acid a,c-diamide synthase (EC 6.3.1.-) | 2 ATP + Cobyrinate + 2 L-Glutamine + 2 H2O => 2 ADP + Cob(II)yrinate a,c diamide + 2 L-Glutamate + 2 H+ + 2 Phosphate | cytosol | - | DKZ27_01755 | -
thiazole phosphate synthesis | MPT synthase sulfurylated small subunit MoaD SH [default] + 1-deoxy-D-xylulose 5-phosphate [cytosol] + Glycine [cytosol] + NADP+ [cytosol] => 4-Methyl-5-(2-phosphoethyl)-thiazole [cytosol] + MPT synthase small subunit MoaD [default] + CO2 [cytosol] + 2 H2O [cytosol] + 2 H+ [cytosol] + NADPH [cytosol] | several | - | DKZ27_03870 | -
Thymidine kinase GTPThymidine | GTP + Thymidine => DTMP + GDP + H+ | cytosol | - | DKZ27_06030 | -
Aromatic amino acid aminotransferase tyrosine | 4-Methyl-2-oxopentanoate + L-Tyrosine <=> 3-(4-Hydroxyphenyl)pyruvate + L-Leucine | cytosol | - | DKZ27_06615 | -
Aromatic amino acid aminotransferase tyrosine | (S)-3-Methyl-2-oxopentanoate + L-Tyrosine <=> 3-(4-Hydroxyphenyl)pyruvate + L-Isoleucine | cytosol | - | DKZ27_06615 or DKZ27_08410 | -
Aromatic amino acid aminotransferase tyrosine | Phenylpyruvate + L-Tyrosine <=> 3-(4-Hydroxyphenyl)pyruvate + L-Phenylalanine | cytosol | - | DKZ27_06615 | -
Aromatic amino acid aminotransferase tyrosine | Indolepyruvate + L-Tyrosine <=> 3-(4-Hydroxyphenyl)pyruvate + L-Tryptophan | cytosol | - | DKZ27_06615 or DKZ27_08410 | -
Aromatic amino acid aminotransferase phenylalanine | Indolepyruvate + L-Phenylalanine <=> Phenylpyruvate + L-Tryptophan | cytosol | - | DKZ27_06615 | -
Aromatic amino acid aminotransferase phenylalanine | 4-Methyl-2-oxopentanoate + L-Phenylalanine <=> L-Leucine + Phenylpyruvate | cytosol | - | DKZ27_06615 | -
Aromatic amino acid aminotransferase tryptophan | 4-Methyl-2-oxopentanoate + L-Tryptophan <=> Indolepyruvate + L-Leucine | cytosol | - | DKZ27_06615 | -
Aromatic amino acid aminotransferase tryptophan | (S)-3-Methyl-2-oxopentanoate + L-Tryptophan <=> L-Isoleucine + Indolepyruvate | cytosol | - | DKZ27_06615 or DKZ27_07145 | -
Aromatic amino acid aminotransferase phenylalanine | (S)-3-Methyl-2-oxopentanoate + L-Phenylalanine <=> L-Isoleucine + Phenylpyruvate | cytosol | - | DKZ27_06615 or DKZ27_02580 | -

Genes: DKZ27_01320, DKZ27_09655, LLMG_RS08960_missing, DKZ27_04930, DKZ27_03080, lp_1672_missing, DKZ27_07795, DKZ27_03590, DKZ27_01750, DKZ27_01630, DKZ27_01635, DKZ27_02595, DKZ27_10055, DKZ27_01810, DKZ27_09770, DKZ27_01755, DKZ27_05185, lp_1696_missing, DKZ27_05660, DKZ27_05650, DKZ27_01695, DKZ27_01715, DKZ27_01725, DKZ27_01735, DKZ27_01730, DKZ27_01710, DKZ27_01745, DKZ27_01720, DKZ27_01740, lp_1177_missing, lp_1178_missing, lp_1179_missing, DKZ27_09685, lp_1181_missing, lp_1182_missing, lp_1183_missing, DKZ27_07435, lp_1185_missing, DKZ27_10160, DKZ27_10155, DKZ27_03275, lp_1201_missing, lp_1202_missing, lp_1203_missing, lp_1204_missing, lp_1205_missing, DKZ27_03160, lp_1215_missing, lp_1216_missing, lp_1220_missing, lp_1221_missing, lp_1222_missing, lp_1224_missing, lp_1225_missing, lp_1226_missing, lp_1227_missing, lp_2099_missing, lp_2100_missing, lp_2101_missing, lp_2102_missing, lp_2103_missing, lp_2104_missing, lp_2106_missing, lp_2107_missing, lp_2108_missing, DKZ27_00805, LLMG_RS12135_missing, DKZ27_09215, DKZ27_01065, LLMG_RS06170_missing, DKZ27_04940, DKZ27_04945, DKZ27_04955, lp_2017_missing, lp_1406_missing, DKZ27_01305, DKZ27_05080, DKZ27_07840, DKZ27_10575, DKZ27_02910, DKZ27_02905, DKZ27_03790, DKZ27_06155, lp_1731_missing, DKZ27_03745, lp_0826_missing, DKZ27_01595, DKZ27_01600, DKZ27_01590, LLMG_RS00930_missing, DKZ27_07140, DKZ27_07780, LLMG_RS08935_missing, lp_1677_missing, DKZ27_02925, DKZ27_07820, DKZ27_07890, DKZ27_07805, DKZ27_03780, DKZ27_07810, DKZ27_03950, DKZ27_08095, b0606_missing, DKZ27_07015, DKZ27_06900, LLMG_RS08890_missing, lp_0760_missing, lp_0766_missing, lp_1925_missing, lp_1941_missing, lp_1350_missing, DKZ27_10895, DKZ27_01840, DKZ27_01815, DKZ27_01805, DKZ27_05525, DKZ27_00485, DKZ27_02730, DKZ27_07090, DKZ27_07945, DKZ27_02025, DKZ27_10580, DKZ27_05105, DKZ27_07900, DKZ27_01700, DKZ27_03870, DKZ27_06030, DKZ27_02715, DKZ27_06615, DKZ27_02580, DKZ27_07145, DKZ27_08410